One subsystem of BtaSBML2964 (kaist-sbml/BtaSBML2964), a genome-scale metabolic model of Homo sapiens: 15 reactions and 18 genes.

1. D-xylose:NADP+ 1-oxidoreductase, EC 1.1.1.179
   D-xylose + NADP+ -> D-xylonolactone + H+ + NADPH  (cytosol)
   Genes: DHDH

2. ATP:D-xylulose 5-phosphotransferase, EC 2.7.1.17
   ADP + D-xylulose-5-phosphate + H+ <-> ATP + D-xylulose  (cytosol)
   Genes: XYLB

3. L-Arabitol:NADP+ 1-oxidoreductase, EC 1.1.1.21, 1.1.1.2
   H+ + L-arabinose + NADPH -> L-arabitol + NADP+  (cytosol)
   Genes: AKR1B1 or AKR7A2 or AKR1A1 or AKR1B10

4. L-arabinitol:NAD+ 4-oxidoreductase (L-xylulose-forming)
   H+ + L-xylulose + NADH <-> L-arabitol + NAD+  (cytosol)

5. L-gulonate:NADP+ 6-oxidoreductase
   glucuronate + H+ + NADPH <-> L-gulonate + NADP+  (endoplasmic reticulum)
   Genes: AKR1A1

6. L-Gulonate:NAD+ 3-oxidoreductase
   3-dehydro-L-gulonate + H+ + NADH <-> L-gulonate + NAD+  (cytosol)
   Genes: CRYL1

7. L-gulonate:NADP+ 6-oxidoreductase, EC 1.1.1.2
   glucuronate + H+ + NADPH <-> L-gulonate + NADP+  (cytosol)
   Genes: AKR1A1
   Evidence: PMID 1748675

8. 3-Dehydro-L-gulonate carboxy-lyase
   3-dehydro-L-gulonate + H+ <-> CO2 + L-xylulose  (cytosol)

9. Xylitol:NADP+ 4-oxidoreductase (L-xylulose-forming), EC 1.1.1.10
   H+ + L-xylulose + NADPH -> NADP+ + xylitol  (cytosol)
   Genes: DCXR or DCXR
   Evidence: PMID 28341, 4397414, 6821187

10. xylitol:NAD oxidoreductase, EC 1.1.1.15
   NAD+ + xylitol -> H+ + L-xylulose + NADH  (cytosol)
   Genes: MECR or PECR
   Evidence: PMID 13373783

11. xylitol:NAD+ 2-oxidoreductase (D-xylulose-forming), EC 1.1.1.9
   NAD+ + xylitol -> D-xylulose + H+ + NADH  (cytosol)
   Genes: SORD

12. ATP:D-ribulose 5-phosphotransferase
   ATP + D-ribulose -> ADP + H+ + ribulose-5-phosphate  (cytosol)
   Genes: RBKS

13. MAR08727, EC 2.4.1.117
   H2O + UDP-glucuronate -> D-glucuronate 1-phosphate + 2 H+ + UMP  (cytosol)
   Genes: ALG5

14. MAR08728
   D-glucuronate 1-phosphate + H2O -> glucuronate + Pi  (cytosol)

15. UDP-glucuronate glucuronohydrolase, EC 4.1.1.35
   H2O + UDP-glucuronate -> glucuronate + H+ + UDP  (cytosol)
   Genes: UGT2B10 or UGT2A1 or UXS1 or MGC152010 or LOC781988

Genes: DCXR, MECR, PECR, SORD, DHDH, XYLB, AKR1B1, AKR7A2, AKR1A1, AKR1B10, CRYL1, RBKS, ALG5, UGT2B10, UGT2A1, UXS1, MGC152010, LOC781988

Subsystem: Pentose and glucuronate interconversions